Valine, leucine and isoleucine degradation in Lacticaseibacillus rhamnosus
Subsystem of Lactobacillus rhamnosus strain 389_LRHA (Tjmoutinho/Lactobacillus), a genome-scale metabolic model of Lacticaseibacillus rhamnosus. It holds 4 reactions and 4 genes.
The model file names no subsystems; reactions are grouped by the subsystem or pathway that their identifiers have in BiGG, VMH, KEGG or MetaCyc, so a group may be only a fragment of its pathway.

1. L-Isoleucine:2-oxoglutarate aminotransferase (rxn01575_c), EC 2.6.1.42
   2-Oxoglutarate + L-Isoleucine <-> L-Glutamate + 3MOP  (cytosol)
   Genes: 47715__SBML_DOTgSBML_DOT__peg_._1738 or 47715__SBML_DOTgSBML_DOT__peg_._3122

2. L-Valine:2-oxoglutarate aminotransferase (rxn00903_c), EC 2.6.1.42, 2.6.1.6
   2-Oxoglutarate + L-Valine <-> L-Glutamate + 3-Methyl-2-oxobutanoate  (cytosol)
   Genes: 47715__SBML_DOTgSBML_DOT__peg_._1738 or 47715__SBML_DOTgSBML_DOT__peg_._3122

3. L-Leucine:2-oxoglutarate aminotransferase (rxn00806_c), EC 2.6.1.42, 2.6.1.6, 2.6.1.67
   2-Oxoglutarate + L-Leucine <-> L-Glutamate + 4MOP  (cytosol)
   Genes: 47715__SBML_DOTgSBML_DOT__peg_._1738 or 47715__SBML_DOTgSBML_DOT__peg_._3122

4. acetyl-CoA:propanoyl-CoA 2-C-acetyltransferase (rxn00676_c), EC 2.3.1.16, 2.3.1.9
   Acetyl-CoA + Propionyl-CoA <-> CoA + 2-Methylacetoacetyl-CoA  (cytosol)
   Genes: 47715__SBML_DOTgSBML_DOT__peg_._1044 or 47715__SBML_DOTgSBML_DOT__peg_._1147